AGORA2 Acinetobacter baumannii AB5711: Nucleotide salvage pathway
Organism: Acinetobacter baumannii AB5711
3 reactions and 2 genes.

- Guanine + 5-Phospho-alpha-D-ribose 1-diphosphate → GMP + Diphosphate in the cytosol. Guanine Phosphoribosyltransferase (EC 2.4.2.22, 2.4.2.7, 2.4.2.8), encoded by H021_RS0101005. Rhea 25427; KEGG R01229; MetaNetX MNXR100409.
- Hypoxanthine + 5-Phospho-alpha-D-ribose 1-diphosphate → IMP + Diphosphate in the cytosol. Hypoxanthine Phosphoribosyltransferase (Hypoxanthine) (EC 2.4.2.8), encoded by H021_RS0101005. Rhea 17976; KEGG R01132; MetaNetX MNXR100752.
- 5-Phospho-alpha-D-ribose 1-diphosphate + uracil → Diphosphate + UMP in the cytosol. uracil phosphoribosyltransferase (EC 2.4.2.9), encoded by unknown gene and H021_RS0106665. KEGG R00966; MetaNetX MNXR105142.